One subsystem of GCA_000742135.1 (dienerlab/2026_strain_course), a genome-scale metabolic model of an organism or community that the file does not name: 4 reactions and 2 genes.

1. S-adenosyl-L-methionine carboxy-lyase [(5-deoxy-5-adenosyl)(3-aminopropyl)methylsulfonium-forming], EC 4.1.1.50
   H+ + S-Adenosyl-L-methionine => CO2 + S-Adenosylmethioninamine  (cytosol)
   Genes: KN046818_1_583
   KEGG R00178; MetaNetX MNXR95455

2. S-Adenosylmethioninamine:putrescine 3-aminopropyltransferase, EC 2.5.1.16
   S-Adenosylmethioninamine + Putrescine <=> H+ + 5-Methylthioadenosine + Spermidine  (cytosol)
   Genes: KN046818_1_584
   KEGG R01920; MetaNetX MNXR95860

3. S-adenosylmethioninamine:spermidine 3-aminopropyltransferase, EC 2.5.1.16
   S-Adenosylmethioninamine + Spermidine <=> H+ + 5-Methylthioadenosine + Spermine  (cytosol)
   Genes: KN046818_1_584
   KEGG R02869; MetaNetX MNXR96042

4. S-adenosylmethioninamine:cadaverine 3-aminopropyltransferase, EC 2.5.1.16
   S-Adenosylmethioninamine + Cadaverine <=> H+ + 5-Methylthioadenosine + Aminopropylcadaverine  (cytosol)
   Genes: KN046818_1_584
   KEGG R08359; MetaNetX MNXR95867

Subsystem: spermidine biosynthesis I